Gut microbiome atlas model msp_1188: Arginine and proline metabolism
Organism: Ruminococcaceae bacterium CIM:MAG 577 (metagenomic species pangenome msp_1188)
18 reactions.
The model file names no subsystems; reactions are grouped by the subsystem or pathway that their identifiers have in BiGG, VMH, KEGG or MetaCyc, so a group may be only a fragment of its pathway.

1. L-Arginine iminohydrolase, EC 3.5.3.6
   H2O + L-Arginine => NH3 + Citrulline  (cytosol)

2. L-Arginine carboxy-lyase, EC 4.1.1.19
   L-Arginine + H+ => CO2 + Agmatine  (cytosol)

3. Agmatine amidinohydrolase, EC 3.5.3.11
   H2O + Agmatine => Urea + Putrescine  (cytosol)

4. putrescine:2-oxoglutarate aminotransferase, EC 2.6.1.29, 2.6.1.82
   2-Oxoglutarate + Putrescine <=> L-Glutamate + 4-Aminobutanal  (cytosol)

5. ATP:L-glutamate 5-phosphotransferase, EC 2.7.2.11
   ATP + L-Glutamate + H+ <=> ADP + L-Glutamyl 5-phosphate  (cytosol)

6. 4-Aminobutyraldehyde:NAD+ oxidoreductase, EC 1.2.1.3
   H2O + NADP + 4-Aminobutanal => NADPH + 2 H+ + GABA  (cytosol)

7. 4-aminobutanal:NAD+ 1-oxidoreductase, EC 1.2.1.19, 1.2.1.3
   H2O + NAD + 4-Aminobutanal => NADH + 2 H+ + GABA  (cytosol)

8. Agmatine iminohydrolase, EC 3.5.3.12
   H2O + Agmatine => NH3 + N-Carbamoylputrescine  (cytosol)

9. N-Carbamoylputrescine amidohydrolase, EC 3.5.1.53
   H2O + 2 H+ + N-Carbamoylputrescine => CO2 + NH3 + Putrescine  (cytosol)

10. N2-Acetyl-L-ornithine amidohydrolase, EC 3.5.1.14, 3.5.1.16
   H2O + N-Acetylornithine => Acetate + Ornithine  (cytosol)

11. L-Ornithine ammonia-lyase(cyclizing), EC 4.3.1.12
   Ornithine => NH3 + H+ + L-Proline  (cytosol)

12. Carbamoyl-phosphate:L-ornithine carbamoyltransferase, EC 2.1.3.3
   Ornithine + Carbamoylphosphate => Phosphate + 2 H+ + Citrulline  (cytosol)

13. D-Proline:oxygen oxidoreductase (deaminating), EC 1.4.3.3
   O2 + D-Proline => H2O2 + 1-Pyrroline-2-carboxylate  (cytosol)

14. N-Methylimidazolidine-2,4-dione amidohydrolase (ATP-hydrolysing), EC 3.5.2.14
   2 H2O + ATP + N-Methylhydantoin => ADP + Phosphate + 2 H+ + N-Carbamoylsarcosine  (cytosol)

15. cis-4-Hydroxy-D-proline:oxygen oxidoreductase (deaminating), EC 1.4.3.3
   O2 + cis-4-Hydroxy-D-proline => H2O2 + 1-Pyrroline-4-hydroxy-2-carboxylate  (cytosol)

16. N4-Acetylaminobutanal:NAD+ oxidoreductase, EC 1.2.1.3
   H2O + NAD + N4-Acetylaminobutanal => NADH + 2 H+ + 4-Acetamidobutanoate  (cytosol)

17. carbamoyl-phosphate:N2-acetyl-L-ornithine carbamoyltransferase, EC 2.1.3.9
   Carbamoylphosphate + N-Acetylornithine => Phosphate + 2 H+ + N-Acetyl-L-citrulline  (cytosol)

18. L-arginine:pyruvate aminotransferase, EC 2.6.1.84
   Pyruvate + L-Arginine <=> L-Alanine + 2-Oxo-5-guanidinopentanoate  (cytosol)